butanol and isobutanol biosynthesis (engineered) in an organism or community that the file does not name
Subsystem of SRR22360819_bin.13 (ParkinsonLab/Chicken_microbiome), a genome-scale metabolic model of an organism or community that the file does not name. It holds 4 reactions and 2 genes.

1. (2R,3S)-3-methylmalate:NAD+ oxidoreductase (rxn00735_c0), EC 1.1.1.85
   NAD + D-erythro-3-Methylmalate → CO2 + NADH + 2-Oxobutyrate  (cytosol)
   Genes: k141_5206_3335_4402

2. Glycerol:NAD+ oxidoreductase (rxn00763_c0), EC 1.1.1.21, 1.1.1.139
   NAD + Glycerol ⇌ H+ + NADH + D-Glyceraldehyde  (cytosol)
   Genes: k141_126680_18024_18836

3. 3-Isopropylmalate:NAD+ oxidoreductase (rxn03062_c0), EC 1.1.1.85
   NAD + 3-Isopropylmalate ⇌ H+ + NADH + 2-isopropyl-3-oxosuccinate  (cytosol)
   Genes: k141_5206_3335_4402

4. 3-isopropylmalate dehydrogenase (rxn11245_c0), EC 1.1.1.85
   NAD + 3-Isopropylmalate → CO2 + NADH + 4MOP  (cytosol)
   Genes: k141_5206_3335_4402